A KEGG organism pathway
Organism: Halomonas sp. 'Soap Lake #7' (Prokaryotes > Bacteria > other Gammaproteobacteria > Halomonas)
Derived from the reference map by orthology, which does not show that the pathway is active here.
Only part of this genome's gene assignments is listed here.

Interactions and regulation (reference wiring, genes placed by orthology):
  B2G49_18810 [qseC] activates B2G49_18805 [qseB] by phosphorylation.
  B2G49_18805 [qseB] induces expression of B2G49_19605 [flhD] and B2G49_19610 [flhC].
  B2G49_00910 [luxS]/B2G49_12650 [luxS] is linked to R-THMF (relation type not given).
  B2G49_00830 [expR] induces expression of B2G49_00830 [expR].
  B2G49_00830 [expR] represses expression of B2G49_00830 [expR].

Genes:
  B2G49_02810: GTP cyclohydrolase [K01497; EC 3.5.4.25]
  B2G49_17695: GTP cyclohydrolase II [K01497; EC 3.5.4.25]
  B2G49_18230: glutamate decarboxylase [K01580; EC 4.1.1.15]
  B2G49_05625: 3-deoxy-7-phosphoheptulonate synthase [K01626; EC 2.5.1.54]
  B2G49_13825: 3-deoxy-7-phosphoheptulonate synthase [K01626; EC 2.5.1.54]
  B2G49_05740: anthranilate synthase component I [K01657; EC 4.1.3.27]
  B2G49_05735: anthranilate/aminodeoxychorismate synthase component II [K01658; EC 4.1.3.27]
  B2G49_10460: anthranilate/aminodeoxychorismate synthase component II [K01658; EC 4.1.3.27]
  B2G49_07680: long-chain fatty acid--CoA ligase [K01897; EC 6.2.1.3]
  B2G49_10220: long-chain fatty acid--CoA ligase [K01897; EC 6.2.1.3]
  B2G49_05800: ABC transporter ATP-binding protein [K01995]
  B2G49_10515: ABC transporter ATP-binding protein [K01995]
  B2G49_18110: ABC transporter ATP-binding protein [K01995]
  B2G49_19870: ABC transporter ATP-binding protein [K01995]
  B2G49_05805: ABC transporter ATP-binding protein [K01996]
  B2G49_10520: ABC transporter ATP-binding protein [K01996]
  B2G49_18105: ABC transporter ATP-binding protein [K01996]
  B2G49_19865: ABC transporter ATP-binding protein [K01996]
  B2G49_05815: branched-chain amino acid ABC transporter permease [K01997]
  B2G49_10505: branched-chain amino acid ABC transporter permease [K01997]
  B2G49_18120: branched-chain amino acid ABC transporter permease [K01997]
  B2G49_19860: branched-chain amino acid ABC transporter permease [K01997]
  B2G49_05820: branched-chain amino acid ABC transporter permease [K01998]
  B2G49_10510: branched-chain amino acid ABC transporter permease [K01998]
  B2G49_18115: branched-chain amino acid ABC transporter permease [K01998]
  B2G49_19855: branched-chain amino acid ABC transporter permease [K01998]
  B2G49_05810: ABC transporter permease [K01999]
  B2G49_10015: ABC transporter permease [K01999]
  B2G49_10500: ABC transporter substrate-binding protein [K01999]
  B2G49_12225: transcriptional regulator [K01999]
  B2G49_18125: ABC transporter permease [K01999]
  B2G49_19850: amino acid ABC transporter substrate-binding protein [K01999]
  B2G49_13140: ABC transporter permease [K02034]
  B2G49_00380: ABC transporter substrate-binding protein [K02035]
  B2G49_13615: ABC transporter substrate-binding protein [K02035]
  B2G49_19610: transcriptional regulator FlhC [K02402]
  B2G49_19605: flagellar transcriptional regulator FlhD [K02403]
  B2G49_05355: preprotein translocase subunit SecA [K03070; EC 7.4.2.8]
  B2G49_14180: signal recognition particle protein [K03106; EC 3.6.5.4]
  B2G49_15080: diaminopimelate epimerase [K06998; EC 5.3.3.17]
  B2G49_00910: S-ribosylhomocysteine lyase [K07173; EC 4.4.1.21]
  B2G49_12650: S-ribosylhomocysteine lyase [K07173; EC 4.4.1.21]
  B2G49_18810: two-component sensor histidine kinase [K07645; EC 2.7.13.3]
  B2G49_18805: DNA-binding response regulator [K07666]
  B2G49_14750: hypothetical protein [K09936]
  B2G49_10640: riboflavin biosynthesis protein RibD [K11752; EC 3.5.4.26, 1.1.1.193]
  B2G49_00830: hypothetical protein [K19734]
  B2G49_00835: hypothetical protein [K22955; EC 2.3.1.184]

Name of this pathway: Quorum sensing - Halomonas sp. 'Soap Lake #7'
KEGG pathway haso02024
Class: Cellular Processes > Cellular community - prokaryotes
